A KEGG organism pathway
Organism: Yersinia pestis Shasta (Prokaryotes > Bacteria > Enterobacteria > Yersinia)
Derived from the reference map by orthology, which does not show that the pathway is active here.

## Reaction sequence 1
1. L-Glutamate => gamma-L-Glutamyl-L-cysteine. ATP + L-Glutamate + L-Cysteine <=> ADP + Orthophosphate + gamma-L-Glutamyl-L-cysteine (R00894, EC 6.3.2.2). Catalysed by glutamate---cysteine ligase: gshA (BZ15_226).
2. gamma-L-Glutamyl-L-cysteine => Glutathione. ATP + gamma-L-Glutamyl-L-cysteine + Glycine <=> ADP + Orthophosphate + Glutathione (R00497, EC 6.3.2.3). Catalysed by glutathione synthase: gshB (BZ15_2640).

## Further reactions
- 5-Oxoproline => L-Glutamate. ATP + 5-Oxoproline + 2 H2O <=> ADP + Orthophosphate + L-Glutamate (R00251, EC 3.5.2.9). Catalysed by 5-oxoprolinase (ATP-hydrolysing) subunit A: BZ15_830; 5-oxoprolinase (ATP-hydrolysing) subunit B: BZ15_832; 5-oxoprolinase (ATP-hydrolysing) subunit C: BZ15_831.
- NADPH + Glutathione disulfide => NADP+ + Glutathione. 2 Glutathione + NADP+ <=> Glutathione disulfide + NADPH + H+ (R00115, EC 1.8.1.7). Catalysed by glutathione reductase (NADPH): gor (BZ15_3728).
- Glutathione => Glutathione disulfide. Hydrogen peroxide + 2 Glutathione <=> Glutathione disulfide + 2 H2O (R00274, EC 1.11.1.9). Catalysed by glutathione peroxidase: BZ15_1101.
- Glutathione => Cys-Gly + L-Glutamate. Glutathione + H2O <=> Cys-Gly + L-Glutamate (R00494, EC 3.4.19.13). Catalysed by gamma-glutamyltranspeptidase / glutathione hydrolase: ggt (BZ15_332), BZ15_333.
- Cys-Gly => Glycine + L-Cysteine. Cys-Gly + H2O <=> L-Cysteine + Glycine (R00899, EC 3.4.11.1, 3.4.11.2, 3.4.11.23, 3.4.13.-). Catalysed by leucyl aminopeptidase: pepA (BZ15_81); aminopeptidase N: pepN (BZ15_2138); dipeptidase D: pepD (BZ15_304); PepB aminopeptidase: pepB (BZ15_640).
- Glutathione + L-Amino acid => (5-L-Glutamyl)-L-amino acid + Cys-Gly. Glutathione + L-Amino acid <=> Cys-Gly + (5-L-Glutamyl)-L-amino acid (R01262, EC 2.3.2.2). Catalysed by gamma-glutamyltranspeptidase / glutathione hydrolase: ggt, BZ15_333.
- RX + Glutathione => R-S-Glutathione. RX + Glutathione <=> Halide + R-S-Glutathione (R03522, EC 2.5.1.18). Catalysed by glutathione S-transferase: gstB (BZ15_1160), BZ15_2240.
- R-S-Glutathione => R-S-Cysteinylglycine + L-Glutamate. R-S-Glutathione + H2O <=> R-S-Cysteinylglycine + L-Glutamate (R03916, EC 2.3.2.2). Catalysed by gamma-glutamyltranspeptidase / glutathione hydrolase: ggt, BZ15_333.
- R-S-Cysteinylglycine => S-Substituted L-cysteine + Glycine. R-S-Cysteinylglycine + H2O <=> S-Substituted L-cysteine + Glycine (R04951, EC 3.4.11.1, 3.4.11.2, 3.4.11.23, 3.4.13.-). Catalysed by leucyl aminopeptidase: pepA; aminopeptidase N: pepN; dipeptidase D: pepD; PepB aminopeptidase: pepB.
- Glutathione => Glutathione disulfide. 2 Glutathione + ROOH <=> Glutathione disulfide + H2O + ROH (R12578, EC 1.11.1.27). Catalysed by glutathione-dependent peroxiredoxin: BZ15_3789.
- NADP+ => NADPH. Isocitrate + NADP+ <=> 2-Oxoglutarate + CO2 + NADPH + H+ (R00267, EC 1.1.1.42). Catalysed by isocitrate dehydrogenase: icd (BZ15_1910).
- NADP+ => NADPH. 6-Phospho-D-gluconate + NADP+ <=> D-Ribulose 5-phosphate + CO2 + NADPH + H+ (R01528, EC 1.1.1.44). Catalysed by 6-phosphogluconate dehydrogenase: gnd (BZ15_2011).
- NADP+ => NADPH. beta-D-Glucose 6-phosphate + NADP+ <=> D-Glucono-1,5-lactone 6-phosphate + NADPH + H+ (R02736, EC 1.1.1.363, 1.1.1.49). Catalysed by glucose-6-phosphate 1-dehydrogenase: zwf (BZ15_1471).
- L-Ornithine => Putrescine. L-Ornithine <=> Putrescine + CO2 (R00670, EC 4.1.1.17). Catalysed by ornithine decarboxylase: BZ15_2614.
- Putrescine => Spermidine. S-Adenosylmethioninamine + Putrescine <=> 5'-Methylthioadenosine + Spermidine (R01920, EC 2.5.1.16). Catalysed by spermidine synthase: speE (BZ15_111).
- Cadaverine => Aminopropylcadaverine. S-Adenosylmethioninamine + Cadaverine <=> 5'-Methylthioadenosine + Aminopropylcadaverine (R08359, EC 2.5.1.16). Catalysed by spermidine synthase: speE.

This pathway is Glutathione metabolism - Yersinia pestis Shasta.
KEGG pathway ypv00480
Class: Metabolism > Metabolism of other amino acids

## Modules complete in this genome
- Glutathione biosynthesis, glutamate => glutathione (M00118)
